A KEGG organism pathway
Organism: Elizabethkingia anophelis FMS-007 (Prokaryotes > Bacteria > Bacteroidota > Elizabethkingia)
Genes are placed on KEGG's reference pathway by orthology. The organism may not use every step.

## Reaction sequence 1 (genes listed for only part of it)
1. D-Glucose 1-phosphate => UDP-glucose. Reaction R00289. No gene is listed for this step.
2. UDP-glucose => Amylose. Reaction R00292. No gene is listed for this step.
3. From the substrate of step 1: D-Glucose 1-phosphate => ADP-glucose. ATP + D-Glucose 1-phosphate <=> Diphosphate + ADP-glucose (R00948, EC 2.7.7.27). Catalysed by glucose-1-phosphate adenylyltransferase: glgC (M876_06850).
4. ADP-glucose => Amylose. ADP-glucose + Amylose <=> ADP + Amylose (R02421, EC 2.4.1.21). Catalysed by starch synthase: M876_06845, M876_13495.
5. Amylose <=> Starch (R02110, EC 2.4.1.18). Catalysed by 1,4-alpha-glucan branching enzyme: M876_06840.

## Reaction sequence 2
1. Starch => D-Glucose 1-phosphate. Starch + Orthophosphate <=> Amylose + D-Glucose 1-phosphate (R02111, EC 2.4.1.1). Catalysed by glycogen phosphorylase: M876_04215; 4-alpha-glucanotransferase: M876_00660.
2. D-Glucose 1-phosphate <=> D-Glucose 6-phosphate (R08639, EC 5.4.2.2). Catalysed by phosphoglucomutase: M876_10175.

## Further reactions
D-Glucose => D-Glucose 6-phosphate. ATP + D-Glucose <=> ADP + D-Glucose 6-phosphate (R00299, EC 2.7.1.2). Catalysed by glucokinase: M876_11315; glucokinase: M876_15660.
alpha,alpha-Trehalose => D-Glucose. alpha,alpha-Trehalose + H2O <=> 2 D-Glucose (R00010, EC 3.2.1.28). Catalysed by alpha,alpha-trehalase: M876_09715.
D-Glucose 6-phosphate <=> D-Fructose 6-phosphate (R00771, EC 5.3.1.9). Catalysed by glucose-6-phosphate isomerase: pgi (M876_16300).
Cellobiose => D-Glucose. Cellobiose + H2O <=> 2 D-Glucose (R00306, EC 3.2.1.21). Catalysed by beta-glucosidase: M876_03895, M876_10905, M876_13165, M876_13910; beta-glucosidase: M876_10770.
Cellulose => Cellodextrin. Cellulose + H2O <=> Cellulose + Cellodextrin (R11307, EC 3.2.1.4). Catalysed by endoglucanase: M876_09195.
Cellodextrin => Cellobiose + D-Glucose. Cellodextrin + (n-2) H2O <=> (n-2) D-Glucose + Cellobiose (R02887, EC 3.2.1.21). Catalysed by beta-glucosidase: M876_03895, M876_10905, M876_13165, M876_13910; beta-glucosidase: M876_10770.
Cellodextrin <=> Cellobiose (R11308, EC 3.2.1.4). Catalysed by endoglucanase: M876_09195.
Starch => D-Glucose. Starch + H2O <=> D-Glucose + Starch (R01790, EC 3.2.1.3). Catalysed by glucan 1,4-alpha-glucosidase: M876_06965, M876_15815.
Starch <=> Dextrin + Maltose (R02112, EC 3.2.1.1). Catalysed by alpha-amylase: M876_14835.
Maltose => D-Glucose + Amylose. Amylose + n D-Glucose <=> n Maltose (R05196, EC 2.4.1.25). Catalysed by 4-alpha-glucanotransferase: M876_00660.
Dextrin => D-Glucose. Dextrin + H2O <=> D-Glucose + Dextrin (R01791, EC 3.2.1.3). Catalysed by glucan 1,4-alpha-glucosidase: M876_06965, M876_15815.
Maltodextrin => Maltose. Maltodextrin + H2O <=> Maltose (R11262, EC 3.2.1.1). Catalysed by alpha-amylase: M876_14835.
D-Fructose => D-Fructose 6-phosphate. ATP + D-Fructose <=> ADP + D-Fructose 6-phosphate (R00760, EC 2.7.1.4). Catalysed by fructokinase: M876_18250.
beta-D-Glucoside => D-Glucose. beta-D-Glucoside + H2O <=> D-Glucose + ROH (R03527, EC 3.2.1.21). Catalysed by beta-glucosidase: M876_03895, M876_10905, M876_13165, M876_13910; beta-glucosidase: M876_10770.

This pathway is Starch and sucrose metabolism - Elizabethkingia anophelis FMS-007.
KEGG pathway emn00500
Class: Metabolism > Carbohydrate metabolism

## Modules complete in this genome
Glycogen biosynthesis, glucose-1P => glycogen/starch (M00854)
